One subsystem of Rhodopseudomonas palustris CGA009 (jmcamza/biotech-strains-gems), a genome-scale metabolic model of Rhodopseudomonas palustris CGA009: 3 reactions and 4 genes.
The model file names no subsystems; reactions are grouped by the subsystem or pathway that their identifiers have in BiGG, VMH, KEGG or MetaCyc, so a group may be only a fragment of its pathway.

reaction | equation | compartment | EC | gene rule | PMID
D Fructose 1 phosphate D glyceraldehyde 3 phosphate lyase | D-Fructose 1-phosphate ⇌ Dihydroxyacetone phosphate + D-Glyceraldehyde | cytosol | 4.1.2.13 | fba [WP_011160174_1] | -
Mannose 1 phosphate guanylyltransferase | GTP + H+ + D-Mannose 1-phosphate → GDP-D-mannose + Diphosphate | cytosol | 2.7.7.13 | I8G32_RS00395 [WP_011155647_1] or I8G32_RS20200 [WP_011159455_1] | -
D sorbitol dehydrogenase  D fructose producing | NAD+ + D-Sorbitol → D-Fructose + H+ + NADH | cytosol | 1.1.1.15 | I8G32_RS10325 [WP_011157573_1] | -

Genes: fba, I8G32_RS00395, I8G32_RS20200, I8G32_RS10325

Subsystem: Fructose and mannose metabolism